Path2Models BMID000000140418: Fatty acid biosynthesis
Organism: Acetohalobium arabaticum (strain ATCC 49924 / DSM 5501 / Z-7288)
43 reactions and 9 genes.
The model assigns no subsystems; reactions are grouped by the KEGG pathway of their KEGG reaction, so a group may be only a fragment of its pathway. Arrows are two-way because the pipeline did not curate directions.

1. Hexadecanoyl-[acyl-carrier protein]:malonyl-CoA C-acyltransferase(decarboxylating, oxoacyl- and enoyl-reducing) (MNXR1835_i), EC 1.3.1.9, 2.3.1.86
   H(+) + NADH(2-) + trans-Hexadec-2-enoyl-[acp] <-> NAD(+) + palmitoyl-[acyl-carrier protein]  (intracellular)
   Genes: Acear_1014
   KEGG R04969

2. R07762 (MNXR36453_i), EC 2.3.1.179, 2.3.1.199, 2.3.1.41
   CO(2) + 3-Oxostearoyl-[acp] + holo-[acyl-carrier protein] <-> carboxyacetyl-[acyl-carrier protein] + palmitoyl-[acyl-carrier protein]  (intracellular)
   Genes: Acear_1019
   KEGG R07762

3. Hexadecanoyl-[acyl-carrier protein:malonyl-CoA C-acyltransferase(decarboxylating, oxoacyl- and enoyl-reducing and thioester-hydrolysing) (MNXR1836_i), EC 1.3.1.10, 2.3.1.85
   H(+) + trans-Hexadec-2-enoyl-[acp] + NADPH <-> NADP(+) + palmitoyl-[acyl-carrier protein]  (intracellular)
   Genes: Acear_1014
   KEGG R04970

4. R07763 (MNXR192_i), EC 1.1.1.100
   H(+) + 3-Oxostearoyl-[acp] + NADPH <-> 3-Hydroxyoctadecanoyl-[acp] + NADP(+)  (intracellular)
   Genes: Acear_1016
   KEGG R07763

5. R07764 (MNXR148_i), EC 4.2.1.134
   H2O + (2E)-Octadecenoyl-[acp] <-> 3-Hydroxyoctadecanoyl-[acp]  (intracellular)
   Genes: Acear_2192
   KEGG R07764

6. (3R)-3-Hydroxypalmitoyl-[acyl-carrier-protein]:NADP+ oxidoreductase (MNXR190_i), EC 1.1.1.100, 2.3.1.85, 2.3.1.86
   H(+) + 3-oxopalmitoyl-[acyl-carrier protein] + NADPH <-> (3R)-3-Hydroxypalmitoyl-[acyl-carrier protein] + NADP(+)  (intracellular)
   Genes: Acear_1016
   KEGG R04543

7. (3R)-3-Hydroxypalmitoyl-[acyl-carrier-protein] hydro-lyase (MNXR146_i), EC 2.3.1.85, 2.3.1.86, 4.2.1.59, 4.2.1.61
   H2O + trans-Hexadec-2-enoyl-[acp] <-> (3R)-3-Hydroxypalmitoyl-[acyl-carrier protein]  (intracellular)
   Genes: Acear_2192
   KEGG R04544

8. (3R)-3-Hydroxytetradecanoyl-[acyl-carrier-protein]:NADP+ oxidoreductase (MNXR188_i), EC 1.1.1.100, 2.3.1.85, 2.3.1.86
   H(+) + 3-Oxotetradecanoyl-[acp] + NADPH <-> (3R)-3-Hydroxytetradecanoyl-[acyl-carrier protein] + NADP(+)  (intracellular)
   Genes: Acear_1016
   KEGG R04566

9. (3R)-3-Hydroxypalmitoyl-[acyl-carrier-protein] hydro-lyase (MNXR144_i), EC 2.3.1.85, 2.3.1.86, 4.2.1.59, 4.2.1.61
   H2O + trans-Tetradec-2-enoyl-[acp] <-> (3R)-3-Hydroxytetradecanoyl-[acyl-carrier protein]  (intracellular)
   Genes: Acear_2192
   KEGG R04568

10. (3R)-3-Hydroxydodecanoyl-[acyl-carrier-protein]:NADP+ oxidoreductase (MNXR186_i), EC 1.1.1.100, 2.3.1.85, 2.3.1.86
   H(+) + 3-Oxododecanoyl-[acp] + NADPH <-> (R)-3-Hydroxydodecanoyl-[acp] + NADP(+)  (intracellular)
   Genes: Acear_1016
   KEGG R04964

11. (3R)-3-Hydroxybutanoyl-[acyl-carrier-protein] hydro-lyase (MNXR142_i), EC 2.3.1.85, 2.3.1.86, 4.2.1.58, 4.2.1.59, 4.2.1.60, 4.2.1.61
   H2O + trans-Dodec-2-enoyl-[acp] <-> (R)-3-Hydroxydodecanoyl-[acp]  (intracellular)
   Genes: Acear_2192
   KEGG R04965

12. (3R)-3-Hydroxydecanoyl-[acyl-carrier-protein]:NADP+ oxidoreductase (MNXR185_i), EC 1.1.1.100, 2.3.1.85, 2.3.1.86
   H(+) + 3-Oxodecanoyl-[acp] + NADPH <-> (3R)-3-Hydroxydecanoyl-[acyl-carrier protein] + NADP(+)  (intracellular)
   Genes: Acear_1016
   KEGG R04534

13. (3R)-3-Hydroxybutanoyl-[acyl-carrier-protein] hydro-lyase (MNXR141_i), EC 2.3.1.85, 2.3.1.86, 4.2.1.58, 4.2.1.59, 4.2.1.60, 4.2.1.61
   H2O + trans-Dec-2-enoyl-[acp] <-> (3R)-3-Hydroxydecanoyl-[acyl-carrier protein]  (intracellular)
   Genes: Acear_2192
   KEGG R04535

14. (3R)-3-Hydroxyoctanoyl-[acyl-carrier-protein]:NADP+ oxidoreductase (MNXR196_i), EC 1.1.1.100, 2.3.1.85, 2.3.1.86
   H(+) + 3-Oxooctanoyl-[acp] + NADPH <-> (3R)-3-Hydroxyoctanoyl-[acyl-carrier protein] + NADP(+)  (intracellular)
   Genes: Acear_1016
   KEGG R04536

15. (3R)-3-Hydroxybutanoyl-[acyl-carrier-protein] hydro-lyase (MNXR152_i), EC 2.3.1.85, 2.3.1.86, 4.2.1.58, 4.2.1.59, 4.2.1.61
   H2O + trans-Oct-2-enoyl-[acp] <-> (3R)-3-Hydroxyoctanoyl-[acyl-carrier protein]  (intracellular)
   Genes: Acear_2192
   KEGG R04537

16. (3R)-3-Hydroxyhexanoyl-[acyl-carrier-protein]:NADP+ oxidoreductase (MNXR195_i), EC 1.1.1.100, 2.3.1.85, 2.3.1.86
   H(+) + 3-Oxohexanoyl-[acp] + NADPH <-> (R)-3-Hydroxyhexanoyl-[acp] + NADP(+)  (intracellular)
   Genes: Acear_1016
   KEGG R04953

17. (3R)-3-Hydroxybutanoyl-[acyl-carrier-protein] hydro-lyase (MNXR151_i), EC 2.3.1.85, 2.3.1.86, 4.2.1.58, 4.2.1.59
   H2O + trans-Hex-2-enoyl-[acp] <-> (R)-3-Hydroxyhexanoyl-[acp]  (intracellular)
   Genes: Acear_2192
   KEGG R04954

18. (3R)-3-Hydroxybutanoyl-[acyl-carrier protein]:NADP+ oxidoreductase (MNXR15709_i), EC 1.1.1.100, 2.3.1.85, 2.3.1.86
   H(+) + acetoacetyl-[acyl-carrier protein] + NADPH <-> NADP(+) + (3R)-3-Hydroxybutanoyl-[acyl-carrier protein]  (intracellular)
   Genes: Acear_1016
   KEGG R04533

19. (3R)-3-Hydroxybutanoyl-[acyl-carrier-protein] hydro-lyase (MNXR7646_i), EC 4.2.1.58, 4.2.1.59
   H2O + But-2-enoyl-[acyl-carrier protein] <-> (3R)-3-Hydroxybutanoyl-[acyl-carrier protein]  (intracellular)
   Genes: Acear_2192
   KEGG R04428

20. Tetradecanoyl-[acyl-carrier protein]:malonyl-CoA C-acyltransferase(decarboxylating, oxoacyl- and enoyl-reducing and thioester-hydrolysing) (MNXR1832_i), EC 1.3.1.10, 2.3.1.85
   H(+) + trans-Tetradec-2-enoyl-[acp] + NADPH <-> NADP(+) + myristoyl-[acyl-carrier protein]  (intracellular)
   Genes: Acear_1014
   KEGG R04967

21. Tetradecanoyl-[acyl-carrier protein]:malonyl-CoA C-acyltransferase(decarboxylating, oxoacyl- and enoyl-reducing) (MNXR1831_i), EC 1.3.1.9, 2.3.1.86
   H(+) + NADH(2-) + trans-Tetradec-2-enoyl-[acp] <-> myristoyl-[acyl-carrier protein] + NAD(+)  (intracellular)
   Genes: Acear_1014
   KEGG R04966

22. Tetradecanoyl-[acyl-carrier protein]:malonyl-[acyl-carrier-protein] C-acyltransferase (decarboxylating) (MNXR36129_i), EC 2.3.1.179, 2.3.1.180, 2.3.1.41, 2.3.1.85, 2.3.1.86
   CO(2) + 3-oxopalmitoyl-[acyl-carrier protein] + holo-[acyl-carrier protein] <-> carboxyacetyl-[acyl-carrier protein] + myristoyl-[acyl-carrier protein]  (intracellular)
   Genes: Acear_1019
   KEGG R04968

23. Acyl-[acyl-carrier-protein]:malonyl-[acyl-carrier-protein] C-acyltransferase (decarboxylating) (MNXR36022_i), EC 2.3.1.179, 2.3.1.180, 2.3.1.41, 2.3.1.85, 2.3.1.86
   acetyl-[acyl-carrier protein] + carboxyacetyl-[acyl-carrier protein] <-> acetoacetyl-[acyl-carrier protein] + CO(2) + holo-[acyl-carrier protein]  (intracellular)
   Genes: Acear_1013 or Acear_1019
   KEGG R04355

24. acetyl-CoA:[acyl-carrier-protein] S-acetyltransferase (MNXR35617_i), EC 2.3.1.179, 2.3.1.180, 2.3.1.38, 2.3.1.41, 2.3.1.85, 2.3.1.86
   CoA + acetyl-[acyl-carrier protein] <-> acetyl-CoA(4-) + holo-[acyl-carrier protein]  (intracellular)
   Genes: Acear_1013
   KEGG R01624

25. dodecanoyl-[acyl-carrier-protein]:malonyl-[acyl-carrier-protein] C-acyltransferase (decarboxylating) (MNXR54913_i), EC 2.3.1.179, 2.3.1.180, 2.3.1.41, 2.3.1.85, 2.3.1.86
   CO(2) + 3-Oxotetradecanoyl-[acp] + holo-[acyl-carrier protein] <-> carboxyacetyl-[acyl-carrier protein] + a dodecanoyl-[acp]  (intracellular)
   Genes: Acear_1019
   KEGG R04726

26. Dodecanoyl-[acyl-carrier protein]:malonyl-CoA C-acyltransferase(decarboxylating, oxoacyl- and enoyl-reducing) (MNXR55308_i), EC 1.3.1.9, 2.3.1.86
   H(+) + NADH(2-) + trans-Dodec-2-enoyl-[acp] <-> a dodecanoyl-[acp] + NAD(+)  (intracellular)
   Genes: Acear_1014
   KEGG R04724

27. Dodecanoyl-[acyl-carrier protein]: malonyl-CoA C-acyltransferase(decarboxylating, oxoacyl- and enoyl-reducing and thioester-hydrolysing) (MNXR55309_i), EC 1.3.1.10, 2.3.1.85
   H(+) + trans-Dodec-2-enoyl-[acp] + NADPH <-> NADP(+) + a dodecanoyl-[acp]  (intracellular)
   Genes: Acear_1014
   KEGG R04725

28. Dodecanoyl-[acyl-carrier-protein] hydrolase (MNXR36855_i), EC 3.1.2.14, 3.1.2.21
   H2O + a dodecanoyl-[acp] <-> H(+) + laurate + holo-[acyl-carrier protein]  (intracellular)
   KEGG R04014

29. Decanoyl-[acyl-carrier protein]:malonyl-[acyl-carrier-protein] C-acyltransferase (decarboxylating) (MNXR36128_i), EC 2.3.1.179, 2.3.1.180, 2.3.1.41, 2.3.1.85, 2.3.1.86
   CO(2) + 3-Oxododecanoyl-[acp] + holo-[acyl-carrier protein] <-> decanoyl-[acyl-carrier protein] + carboxyacetyl-[acyl-carrier protein]  (intracellular)
   Genes: Acear_1019
   KEGG R04963

30. Decanoyl-[acyl-carrier protein]:malonyl-CoA C-acyltransferase(decarboxylating, oxoacyl- and enoyl-reducing) (MNXR1825_i), EC 1.3.1.9, 2.3.1.86
   H(+) + NADH(2-) + trans-Dec-2-enoyl-[acp] <-> decanoyl-[acyl-carrier protein] + NAD(+)  (intracellular)
   Genes: Acear_1014
   KEGG R04961

31. Decanoyl-[acyl-carrier protein]:malonyl-CoA C-acyltransferase(decarboxylating, oxoacyl- and enoyl-reducing and thioester-hydrolysing) (MNXR1826_i), EC 1.3.1.10, 2.3.1.85
   H(+) + trans-Dec-2-enoyl-[acp] + NADPH <-> decanoyl-[acyl-carrier protein] + NADP(+)  (intracellular)
   Genes: Acear_1014
   KEGG R04962

32. Octanoyl-[acyl-carrier protein]:malonyl-CoA C-acyltransferase(decarboxylating, oxoacyl- and enoyl-reducing and thioester-hydrolysing) (MNXR1848_i), EC 1.3.1.10, 2.3.1.85
   H(+) + trans-Oct-2-enoyl-[acp] + NADPH <-> NADP(+) + octanoyl-[acyl-carrier protein]  (intracellular)
   Genes: Acear_1014
   KEGG R04959

33. Hexanoyl-[acyl-carrier protein]:oxoacyl- and enoyl-reducing and thioester-hydrolysing) (MNXR1846_i), EC 1.3.1.10, 2.3.1.85
   H(+) + trans-Hex-2-enoyl-[acp] + NADPH <-> Hexanoyl-[acp] + NADP(+)  (intracellular)
   Genes: Acear_1014
   KEGG R04956

34. Hexanoyl-[acyl-carrier protein]:malonyl-CoA C-acyltransferase(decarboxylating, oxoacyl- and enoyl-reducing) (MNXR1845_i), EC 1.3.1.9, 2.3.1.86
   H(+) + NADH(2-) + trans-Hex-2-enoyl-[acp] <-> Hexanoyl-[acp] + NAD(+)  (intracellular)
   Genes: Acear_1014
   KEGG R04955

35. hexanoyl-[acyl-carrier protein]:malonyl-[acyl-carrier-protein] C-acyltransferase (decarboxylating) (MNXR36126_i), EC 2.3.1.179, 2.3.1.180, 2.3.1.41, 2.3.1.85, 2.3.1.86
   CO(2) + 3-Oxooctanoyl-[acp] + holo-[acyl-carrier protein] <-> carboxyacetyl-[acyl-carrier protein] + Hexanoyl-[acp]  (intracellular)
   Genes: Acear_1019
   KEGG R04957

36. Octanoyl-[acyl-carrier protein]:malonyl-[acyl-carrier-protein] C-acyltransferase (decarboxylating) (MNXR36127_i), EC 2.3.1.179, 2.3.1.180, 2.3.1.41, 2.3.1.85, 2.3.1.86
   CO(2) + 3-Oxodecanoyl-[acp] + holo-[acyl-carrier protein] <-> carboxyacetyl-[acyl-carrier protein] + octanoyl-[acyl-carrier protein]  (intracellular)
   Genes: Acear_1019
   KEGG R04960

37. butyryl-[acyl-carrier protein]:malonyl-[acyl-carrier-protein] C-acyltransferase (decarboxylating) (MNXR36125_i), EC 2.3.1.179, 2.3.1.180, 2.3.1.41, 2.3.1.85, 2.3.1.86
   CO(2) + 3-Oxohexanoyl-[acp] + holo-[acyl-carrier protein] <-> carboxyacetyl-[acyl-carrier protein] + Butyryl-[acp]  (intracellular)
   Genes: Acear_1019
   KEGG R04952

38. Butyryl-[acyl-carrier protein]:malonyl-CoA C-acyltransferase(decarboxylating, oxoacyl- and enoyl-reducing) (MNXR1843_i), EC 1.3.1.9, 2.3.1.86
   H(+) + NADH(2-) + But-2-enoyl-[acyl-carrier protein] <-> Butyryl-[acp] + NAD(+)  (intracellular)
   Genes: Acear_1014
   KEGG R04429

39. Butyryl-[acyl-carrier protein]:malonyl-CoA C-acyltransferase(decarboxylating, oxoacyl- and enoyl-reducing and thioester-hydrolysing) (MNXR1844_i), EC 1.3.1.10
   H(+) + But-2-enoyl-[acyl-carrier protein] + NADPH <-> Butyryl-[acp] + NADP(+)  (intracellular)
   Genes: Acear_1014
   KEGG R04430

40. Octanoyl-[acyl-carrier protein]:malonyl-CoA C-acyltransferase(decarboxylating, oxoacyl- and enoyl-reducing) (MNXR1847_i), EC 1.3.1.9, 2.3.1.86
   H(+) + NADH(2-) + trans-Oct-2-enoyl-[acp] <-> NAD(+) + octanoyl-[acyl-carrier protein]  (intracellular)
   Genes: Acear_1014
   KEGG R04958

41. R07765 (MNXR1839_i), EC 1.3.1.93
   H(+) + NADH(2-) + (2E)-Octadecenoyl-[acp] <-> Octadecanoyl-[acyl-carrier protein] + NAD(+)  (intracellular)
   Genes: Acear_1014
   KEGG R07765

42. Malonyl-CoA:[acyl-carrier-protein] S-malonyltransferase (MNXR35619_i), EC 2.3.1.0, 2.3.1.39, 2.3.1.85, 2.3.1.86
   CoA + carboxyacetyl-[acyl-carrier protein] <-> malonyl-CoA(5-) + holo-[acyl-carrier protein]  (intracellular)
   Genes: Acear_1015
   KEGG R01626

43. Acetyl-CoA:carbon-dioxide ligase (ADP-forming) (MNXR358_i), EC 6.4.1.2
   H(+) + malonyl-CoA(5-) + ADP + phosphate <-> acetyl-CoA(4-) + ATP + bicarbonate  (intracellular)
   Genes: Acear_1743 or Acear_1862 or Acear_1863
   KEGG R00742

Genes: Acear_1014, Acear_2192, Acear_1019, Acear_1016, Acear_1013, Acear_1015, Acear_1743, Acear_1862, Acear_1863